Pantothenate and CoA biosynthesis in Blattabacterium cuenoti BPAA
Subsystem of KBase model GCF_000348805.1, a genome-scale metabolic model of Blattabacterium cuenoti BPAA. It holds 11 reactions and 6 genes.
The model file names no subsystems; reactions are grouped by the subsystem or pathway that their identifiers have in BiGG, VMH, KEGG or MetaCyc, so a group may be only a fragment of its pathway.

1. (R)-Pantoate:NADP+ 2-oxidoreductase, EC 1.1.1.169
   NADP + Pantoate ⇌ NADPH + H+ + 2-Dehydropantoate  (cytosol)
   Genes: BPAA_RS00415
   KEGG R02472

2. 2,3-Dihydroxy-3-methylbutanoate:NADP+ oxidoreductase (isomerizing), EC 1.1.1.86
   NADPH + H+ + ALCTT ⇌ NADP + 2,3-Dihydroxy-isovalerate  (cytosol)
   Genes: BPAA_RS00415
   KEGG R03051

3. 2,3-Dihydroxy-3-methylbutanoate hydro-lyase, EC 4.2.1.9
   2,3-Dihydroxy-isovalerate → H2O + 3-Methyl-2-oxobutanoate  (cytosol)
   Genes: BPAA_RS00400
   KEGG R01209

4. 5,10-Methylenetetrahydrofolate:3-methyl-2-oxobutanoate hydroxymethyltransferase, EC 2.1.2.11
   H2O + 3-Methyl-2-oxobutanoate + 5-10-Methylenetetrahydrofolate → Tetrahydrofolate + 2-Dehydropantoate  (cytosol)
   KEGG R01226

5. Pantothenate amidohydrolase, EC 3.5.1.22
   beta-Alanine + Pantoate → H2O + PAN  (cytosol)
   KEGG R02474

6. ATP:pantothenate 4'-phosphotransferase, EC 2.7.1.33
   ATP + PAN ⇌ ADP + H+ + 4-phosphopantothenate  (cytosol)
   Genes: BPAA_RS02500
   KEGG R03018

7. (R)-4'-Phosphopantothenate:L-cysteine ligase, EC 6.3.2.5
   CTP + L-Cysteine + 4-phosphopantothenate → PPi + CMP + 2 H+ + (R)-4'-Phosphopantothenoyl-L-cysteine  (cytosol)
   KEGG R04231

8. N-[(R)-4'-Phosphopantothenoyl]-L-cysteine carboxy-lyase, EC 4.1.1.36
   H+ + (R)-4'-Phosphopantothenoyl-L-cysteine → CO2 + Phosphopantetheine  (cytosol)
   KEGG R03269

9. ATP:pantetheine-4'-phosphate adenylyltransferase, EC 2.7.7.3
   ATP + Phosphopantetheine ⇌ PPi + Dephospho-CoA  (cytosol)
   Genes: BPAA_RS01770
   KEGG R03035

10. ATP:dephospho-CoA 3'-phosphotransferase, EC 2.7.1.24
   ATP + Dephospho-CoA → ADP + CoA + H+  (cytosol)
   Genes: BPAA_RS02185 and BPAA_RS03120
   KEGG R00130

11. [Acyl-carrier-protein] 4'-pantetheine-phosphohydrolase, EC 3.1.4.14
   2 H+ + Phosphopantetheine + apo-ACP → H2O + ACP  (cytosol)
   KEGG R01623